A KEGG organism pathway
Organism: Crocosphaera subtropica (Prokaryotes > Bacteria > Cyanobacteriota > Crocosphaera) (part 3 of 7)
Genes are placed on KEGG's reference pathway by orthology. The organism may not use every step.

## Reaction sequence 29
Step 3: D-Mannose 1-phosphate <=> GDP-mannose. GTP + D-Mannose 1-phosphate <=> Diphosphate + GDP-mannose (R00885, EC 2.7.7.13). Catalysed by mannose-1-phosphate guanylyltransferase: manC (cce_2253); mannose-1-phosphate guanylyltransferase / phosphomannomutase: cce_2061.
Step 4: GDP-mannose <=> GDP-4-dehydro-6-deoxy-D-mannose. GDP-mannose <=> GDP-4-dehydro-6-deoxy-D-mannose + H2O (R00888, EC 4.2.1.47). Catalysed by GDPmannose 4,6-dehydratase: gmd (cce_3233), cce_3335.
Step 5: GDP-4-dehydro-6-deoxy-D-mannose <=> GDP-4-amino-4,6-dideoxy-alpha-D-mannose. GDP-4-amino-4,6-dideoxy-alpha-D-mannose + 2-Oxoglutarate <=> GDP-4-dehydro-6-deoxy-D-mannose + L-Glutamate (R10460, EC 2.6.1.102). Catalysed by perosamine synthetase: cce_1406.

## Reaction sequence 30
Step 1: IMP <=> N6-(1,2-Dicarboxyethyl)-AMP. GTP + IMP + L-Aspartate <=> GDP + Orthophosphate + N6-(1,2-Dicarboxyethyl)-AMP (R01135, EC 6.3.4.4). Catalysed by adenylosuccinate synthase: purA (cce_4221).
Step 2: N6-(1,2-Dicarboxyethyl)-AMP <=> AMP. N6-(1,2-Dicarboxyethyl)-AMP <=> Fumarate + AMP (R01083, EC 4.3.2.2). Catalysed by adenylosuccinate lyase: purB.
Step 3: AMP <=> ADP. ATP + AMP <=> 2 ADP (R00127, EC 2.7.4.3). Catalysed by adenylate kinase: adk (cce_4034).
Step 4: ADP <=> ATP. ATP + NDP <=> ADP + Nucleoside triphosphate (R00331, EC 2.7.4.6). Catalysed by nucleoside-diphosphate kinase: ndk.

## Reaction sequence 31
Step 1: Sulfate <=> Adenylyl sulfate. ATP + Sulfate <=> Diphosphate + Adenylyl sulfate (R00529, EC 2.7.7.4). Catalysed by sulfate adenylyltransferase: met3 (cce_4658).
Step 2: Adenylyl sulfate <=> 3'-Phosphoadenylyl sulfate. ATP + Adenylyl sulfate <=> ADP + 3'-Phosphoadenylyl sulfate (R00509, EC 2.7.1.25). Catalysed by adenylylsulfate kinase: cysC (cce_3972).
Step 3: 3'-Phosphoadenylyl sulfate <=> Sulfite. Thioredoxin + 3'-Phosphoadenylyl sulfate <=> Thioredoxin disulfide + Sulfite + Adenosine 3',5'-bisphosphate (R02021, EC 1.8.4.8). Catalysed by phosphoadenosine phosphosulfate reductase: cysH (cce_0258).
Step 4: Sulfite <=> Hydrogen sulfide. Hydrogen sulfide + 6 Oxidized ferredoxin + 3 H2O <=> Sulfite + 6 Reduced ferredoxin + 6 H+ (R00859, EC 1.8.7.1). Catalysed by sulfite reductase (ferredoxin): sir (cce_3180).

## Reaction sequence 32
Step 1: Glycine + Lipoylprotein <=> [Protein]-S8-aminomethyldihydrolipoyllysine + CO2 (R03425, EC 1.4.4.2). Catalysed by glycine cleavage system P protein (glycine dehydrogenase): gcvP (cce_2609).
Step 2: [Protein]-S8-aminomethyldihydrolipoyllysine + Tetrahydrofolate <=> Dihydrolipoylprotein + 5,10-Methylenetetrahydrofolate + Ammonia (R04125, EC 2.1.2.10). Catalysed by glycine cleavage system T protein (aminomethyltransferase): gcvT (cce_4346).
Step 3: Dihydrolipoylprotein <=> Lipoylprotein. Dihydrolipoylprotein + NAD+ <=> Lipoylprotein + NADH + H+ (R03815, EC 1.8.1.4). Catalysed by dihydrolipoyl dehydrogenase: lpdA (cce_0735).
Step 4: From the substrate of step 2: Glycine + Tetrahydrofolate <=> Ammonia + 5,10-Methylenetetrahydrofolate. Glycine + Tetrahydrofolate + NAD+ <=> 5,10-Methylenetetrahydrofolate + Ammonia + CO2 + NADH + H+ (R01221, EC 1.4.1.27). Catalysed by glycine cleavage system P protein (glycine dehydrogenase): gcvP; dihydrolipoyl dehydrogenase: lpdA; glycine cleavage system T protein (aminomethyltransferase): gcvT; glycine cleavage system H protein: gcvH (cce_2643).

## Reaction sequence 33
Step 1: 3-Methyl-2-oxobutanoic acid + Acetyl-CoA <=> alpha-Isopropylmalate. alpha-Isopropylmalate + CoA <=> Acetyl-CoA + 3-Methyl-2-oxobutanoic acid + H2O (R01213, EC 2.3.3.13). Catalysed by 2-isopropylmalate synthase: cce_0248, leuA (cce_4008).
Step 2: alpha-Isopropylmalate => (2R,3S)-3-Isopropylmalate. alpha-Isopropylmalate <=> 2-Isopropylmaleate + H2O (R03968, EC 4.2.1.33). Catalysed by 3-isopropylmalate/(R)-2-methylmalate dehydratase large subunit: leuC (cce_3504); 3-isopropylmalate/(R)-2-methylmalate dehydratase small subunit: leuD (cce_4582). Then: (2R,3S)-3-Isopropylmalate <=> 2-Isopropylmaleate + H2O (R04001, EC 4.2.1.33). Catalysed by 3-isopropylmalate/(R)-2-methylmalate dehydratase large subunit: leuC; 3-isopropylmalate/(R)-2-methylmalate dehydratase small subunit: leuD.
Step 3: (2R,3S)-3-Isopropylmalate <=> 4-Methyl-2-oxopentanoate. (2R,3S)-3-Isopropylmalate + NAD+ <=> (2S)-2-Isopropyl-3-oxosuccinate + NADH + H+ (R04426, EC 1.1.1.85). Catalysed by 3-isopropylmalate dehydrogenase: leuB (cce_3617). Then: 4-Methyl-2-oxopentanoate + CO2 <=> (2S)-2-Isopropyl-3-oxosuccinate (R01652). Non-enzymatic.

## Reaction sequence 34 (genes listed for only part of it)
Step 1: Acetyl-CoA <=> Malonyl-CoA. ATP + Acetyl-CoA + HCO3- <=> ADP + Orthophosphate + Malonyl-CoA (R00742, EC 6.4.1.2). Catalysed by acetyl-CoA carboxylase, biotin carboxylase subunit: accC (cce_3275); acetyl-CoA carboxylase carboxyl transferase subunit alpha: accA (cce_3933); acetyl-CoA carboxylase carboxyl transferase subunit beta: accD (cce_2082); acetyl-CoA carboxylase biotin carboxyl carrier protein: accB (cce_2121).
Step 2: Malonyl-CoA <=> Malonyl-[acyl-carrier protein]. Malonyl-CoA + Acyl-carrier protein <=> CoA + Malonyl-[acyl-carrier protein] (R01626, EC 2.3.1.39). Catalysed by [acyl-carrier-protein] S-malonyltransferase: fabD (cce_1583), cce_3425.
Step 3: From the substrate of step 1: Acetyl-CoA <=> Acetyl-[acyl-carrier protein]. Reaction R01624. No gene is listed for this step.
Step 4: Acetyl-[acyl-carrier protein] + Malonyl-[acyl-carrier protein] <=> Acetoacetyl-[acp]. Reaction R04355 (fabF), as in step 1 of reaction sequence 1.
* Alternative to steps 3-4: Acetyl-CoA + Malonyl-[acyl-carrier protein] <=> Acetoacetyl-[acp]. Acetyl-CoA + Malonyl-[acyl-carrier protein] <=> Acetoacetyl-[acp] + CoA + CO2 (R10707, EC 2.3.1.180). Catalysed by 3-oxoacyl-[acyl-carrier-protein] synthase III: fabH (cce_1584).

## Reaction sequence 35
Step 1: Pyruvate + Thiamin diphosphate => 2-(alpha-Hydroxyethyl)thiamine diphosphate. Pyruvate + Thiamin diphosphate <=> 2-(alpha-Hydroxyethyl)thiamine diphosphate + CO2 (R00014, EC 1.2.4.1, 2.2.1.6). Catalysed by pyruvate dehydrogenase E1 component subunit alpha: pdhA (cce_0292); pyruvate dehydrogenase E1 component subunit beta: pdhB (cce_4647); acetolactate synthase I/II/III large subunit: ilvB, ilvG; acetolactate synthase I/III small subunit: ilvN.
Step 2: 2-(alpha-Hydroxyethyl)thiamine diphosphate + Enzyme N6-(lipoyl)lysine <=> [Dihydrolipoyllysine-residue acetyltransferase] S-acetyldihydrolipoyllysine + Thiamin diphosphate (R03270, EC 1.2.4.1). Catalysed by pyruvate dehydrogenase E1 component subunit alpha: pdhA; pyruvate dehydrogenase E1 component subunit beta: pdhB.
Step 3: [Dihydrolipoyllysine-residue acetyltransferase] S-acetyldihydrolipoyllysine => Acetyl-CoA + Enzyme N6-(dihydrolipoyl)lysine. Acetyl-CoA + Enzyme N6-(dihydrolipoyl)lysine <=> CoA + [Dihydrolipoyllysine-residue acetyltransferase] S-acetyldihydrolipoyllysine (R02569, EC 2.3.1.12). Catalysed by pyruvate dehydrogenase E2 component (dihydrolipoyllysine-residue acetyltransferase): pdhC (cce_2750).
* Alternative to steps 1-3: Pyruvate <=> Acetyl-CoA. Pyruvate + CoA + NAD+ <=> Acetyl-CoA + CO2 + NADH + H+ (R00209, EC 1.2.1.104). Catalysed by pyruvate dehydrogenase E1 component subunit alpha: pdhA; pyruvate dehydrogenase E1 component subunit beta: pdhB; dihydrolipoyl dehydrogenase: lpdA; pyruvate dehydrogenase E2 component (dihydrolipoyllysine-residue acetyltransferase): pdhC. Alternatively: 2 Reduced ferredoxin + Acetyl-CoA + CO2 + 2 H+ <=> 2 Oxidized ferredoxin + Pyruvate + CoA (R01196, EC 1.2.7.1). Catalysed by pyruvate-ferredoxin/flavodoxin oxidoreductase: nifJ (cce_0953). Alternatively: Pyruvate + CoA + Oxidized flavodoxin <=> Acetyl-CoA + CO2 + Reduced flavodoxin (R10866, EC 1.2.8.1). Catalysed by pyruvate-ferredoxin/flavodoxin oxidoreductase: nifJ.
Step 4: Enzyme N6-(dihydrolipoyl)lysine <=> Enzyme N6-(lipoyl)lysine. Enzyme N6-(dihydrolipoyl)lysine + NAD+ <=> Enzyme N6-(lipoyl)lysine + NADH + H+ (R07618, EC 1.8.1.4). Catalysed by dihydrolipoyl dehydrogenase: lpdA.

## Reaction sequence 36
Step 1: D-Glucose 1-phosphate <=> dTDP-glucose. dTTP + D-Glucose 1-phosphate <=> Diphosphate + dTDP-glucose (R02328, EC 2.7.7.24). Catalysed by glucose-1-phosphate thymidylyltransferase: rfbA (cce_2549).
Step 2: dTDP-glucose <=> dTDP-4-oxo-6-deoxy-D-glucose. dTDP-glucose <=> dTDP-4-oxo-6-deoxy-D-glucose + H2O (R06513, EC 4.2.1.46). Catalysed by dTDP-glucose 4,6-dehydratase: rfbB1 (cce_0619).
Step 3: dTDP-4-oxo-6-deoxy-D-glucose <=> dTDP-4-dehydro-beta-L-rhamnose (R06514, EC 5.1.3.13). Catalysed by dTDP-4-dehydrorhamnose 3,5-epimerase: rfbC (cce_1730).
Step 4: dTDP-4-dehydro-beta-L-rhamnose <=> dTDP-L-rhamnose. dTDP-L-rhamnose + NADP+ <=> dTDP-4-dehydro-beta-L-rhamnose + NADPH + H+ (R02777, EC 1.1.1.133). Catalysed by dTDP-4-dehydrorhamnose reductase: cce_0152, rfbD (cce_2548).

## Reaction sequence 37 (genes listed for only part of it)
Step 1: D-Glucose 1-phosphate <=> UDP-glucose. UTP + D-Glucose 1-phosphate <=> Diphosphate + UDP-glucose (R00289, EC 2.7.7.9). Catalysed by UTP---glucose-1-phosphate uridylyltransferase: cce_0336.
Step 2: UDP-glucose <=> Amylose. Reaction R00292. No gene is listed for this step.
Step 3: From the substrate of step 1: D-Glucose 1-phosphate <=> ADP-glucose. ATP + D-Glucose 1-phosphate <=> Diphosphate + ADP-glucose (R00948, EC 2.7.7.27). Catalysed by glucose-1-phosphate adenylyltransferase: glgC1 (cce_0987), glgC2 (cce_2658).
Step 4: ADP-glucose <=> Amylose. ADP-glucose + Amylose <=> ADP + Amylose (R02421, EC 2.4.1.21). Catalysed by starch synthase: glgA2 (cce_0890), glgA1 (cce_3396).
Step 5: Amylose <=> Starch (R02110, EC 2.4.1.18). Catalysed by 1,4-alpha-glucan branching enzyme: cce_1806, glgB1 (cce_2248), glgB2 (cce_4595); 1,4-alpha-glucan branching enzyme: cce_1752.

## Reaction sequence 38
Step 1: Octanoyl-[acp] <=> [Lipoyl-carrier protein E2]-N6-octanoyl-L-lysine. Octanoyl-[acp] + Lipoyl-carrier protein E2 <=> [Lipoyl-carrier protein E2]-N6-octanoyl-L-lysine + Acyl-carrier protein (R12427, EC 2.3.1.181). Catalysed by lipoyl(octanoyl) transferase: lipB (cce_0157).
Step 2: [Lipoyl-carrier protein E2]-N6-octanoyl-L-lysine <=> Enzyme N6-(dihydrolipoyl)lysine. [Lipoyl-carrier protein E2]-N6-octanoyl-L-lysine + [Fe-S] cluster scaffold protein carrying a [4Fe-4S]2+ cluster + 2 S-Adenosyl-L-methionine + 2 Reduced [2Fe-2S] ferredoxin + 8 H+ <=> Enzyme N6-(dihydrolipoyl)lysine + [Fe-S] cluster scaffold protein + 2 Hydrogen sulfide + 4 Fe2+ + 2 L-Methionine + 2 5'-Deoxyadenosine + 2 Oxidized [2Fe-2S] ferredoxin (R12423, EC 2.8.1.8). Catalysed by lipoyl synthase: lipA1 (cce_0767), lipA2 (cce_3143).
Step 3: From the substrate of step 1: Octanoyl-[acp] <=> [Glycine cleavage system H]-N6-octanoyl-L-lysine. Octanoyl-[acp] + Glycine cleavage system H <=> [Glycine cleavage system H]-N6-octanoyl-L-lysine + Acyl-carrier protein (R12428, EC 2.3.1.181). Catalysed by lipoyl(octanoyl) transferase: lipB.
Step 4: [Glycine cleavage system H]-N6-octanoyl-L-lysine <=> Dihydrolipoylprotein. [Glycine cleavage system H]-N6-octanoyl-L-lysine + [Fe-S] cluster scaffold protein carrying a [4Fe-4S]2+ cluster + 2 S-Adenosyl-L-methionine + 2 Reduced [2Fe-2S] ferredoxin + 8 H+ <=> Dihydrolipoylprotein + [Fe-S] cluster scaffold protein + 2 Hydrogen sulfide + 4 Fe2+ + 2 L-Methionine + 2 5'-Deoxyadenosine + 2 Oxidized [2Fe-2S] ferredoxin (R12424, EC 2.8.1.8). Catalysed by lipoyl synthase: lipA1, lipA2.

## Reaction sequence 39
Step 1: Sedoheptulose 7-phosphate <=> D-glycero-alpha-D-manno-Heptose 7-phosphate (R09769, EC 5.3.1.28). Catalysed by D-sedoheptulose 7-phosphate isomerase: gmhA (cce_0043).
Step 2: D-glycero-alpha-D-manno-Heptose 7-phosphate <=> D-glycero-alpha-D-manno-Heptose 1,7-bisphosphate. D-glycero-alpha-D-manno-Heptose 7-phosphate + ATP <=> D-glycero-alpha-D-manno-Heptose 1,7-bisphosphate + ADP (R09770, EC 2.7.1.168). Catalysed by D-glycero-alpha-D-manno-heptose-7-phosphate kinase: lmbP (cce_0966).
Step 3: D-glycero-alpha-D-manno-Heptose 1,7-bisphosphate <=> D-glycero-alpha-D-manno-Heptose 1-phosphate. D-glycero-alpha-D-manno-Heptose 1,7-bisphosphate + H2O <=> D-glycero-alpha-D-manno-Heptose 1-phosphate + Orthophosphate (R09771, EC 3.1.3.83). Catalysed by D-glycero-D-manno-heptose 1,7-bisphosphate phosphatase: cce_0042.
Step 4: D-glycero-alpha-D-manno-Heptose 1-phosphate <=> GDP-D-glycero-alpha-D-manno-heptose. D-glycero-alpha-D-manno-Heptose 1-phosphate + GTP <=> GDP-D-glycero-alpha-D-manno-heptose + Diphosphate (R09772, EC 2.7.7.71). Catalysed by D-glycero-alpha-D-manno-heptose 1-phosphate guanylyltransferase: cce_0965.

## Reaction sequence 40
Step 1: Lycopene <=> gamma-Carotene (R05341, EC 5.5.1.19). Catalysed by lycopene cyclase CruA: cce_3426; lycopene cyclase CruP: cce_1173.
Step 2: gamma-Carotene <=> beta-Carotene (R03824, EC 5.5.1.19). Catalysed by lycopene cyclase CruA: cce_3426; lycopene cyclase CruP: cce_1173.
Step 3: beta-Carotene => beta-Cryptoxanthin. beta-Carotene + 2 Reduced ferredoxin + H+ + Oxygen <=> beta-Cryptoxanthin + 2 Oxidized ferredoxin + H2O (R07558, EC 1.14.13.-). Catalysed by beta-carotene hydroxylase: crtR (cce_4622).
Step 4: beta-Cryptoxanthin => Zeaxanthin. beta-Cryptoxanthin + 2 Reduced ferredoxin + H+ + Oxygen <=> Zeaxanthin + 2 Oxidized ferredoxin + H2O (R07559, EC 1.14.13.-). Catalysed by beta-carotene hydroxylase: crtR.

## Reaction sequence 41
Step 1: Dimethylallyl diphosphate + Isopentenyl diphosphate <=> Geranyl diphosphate. Dimethylallyl diphosphate + Isopentenyl diphosphate <=> Diphosphate + Geranyl diphosphate (R01658, EC 2.5.1.1). Catalysed by geranylgeranyl diphosphate synthase, type II: crtE (cce_0877).
Step 2: Geranyl diphosphate + Isopentenyl diphosphate <=> trans,trans-Farnesyl diphosphate. Geranyl diphosphate + Isopentenyl diphosphate <=> Diphosphate + trans,trans-Farnesyl diphosphate (R02003, EC 2.5.1.10). Catalysed by geranylgeranyl diphosphate synthase, type II: crtE.
Step 3: trans,trans-Farnesyl diphosphate + Isopentenyl diphosphate <=> Geranylgeranyl diphosphate. trans,trans-Farnesyl diphosphate + Isopentenyl diphosphate <=> Diphosphate + Geranylgeranyl diphosphate (R02061, EC 2.5.1.29). Catalysed by geranylgeranyl diphosphate synthase, type II: crtE.

## Reaction sequence 42
Step 1: L-Glutamate <=> L-Glutamyl 5-phosphate. ATP + L-Glutamate <=> ADP + L-Glutamyl 5-phosphate (R00239, EC 2.7.2.11). Catalysed by glutamate 5-kinase: proB (cce_0594).
Step 2: L-Glutamyl 5-phosphate <=> L-Glutamate 5-semialdehyde. L-Glutamate 5-semialdehyde + Orthophosphate + NADP+ <=> L-Glutamyl 5-phosphate + NADPH + H+ (R03313, EC 1.2.1.41). Catalysed by glutamate-5-semialdehyde dehydrogenase: proA1 (cce_0897), proA2 (cce_2383).
Step 3: L-Glutamate 5-semialdehyde <=> (S)-1-Pyrroline-5-carboxylate. L-Glutamate 5-semialdehyde <=> (S)-1-Pyrroline-5-carboxylate + H2O (R03314). Non-enzymatic.
Step 4: (S)-1-Pyrroline-5-carboxylate <=> L-Proline. L-Proline + NADP+ <=> (S)-1-Pyrroline-5-carboxylate + NADPH + H+ (R01251, EC 1.5.1.2). Catalysed by pyrroline-5-carboxylate reductase: proC (cce_2615).

## Reaction sequence 43
Step 1: D-Glucose 1-phosphate <=> UDP-glucose. Reaction R00289 (cce_0336), as in step 1 of reaction sequence 37.
Step 2: UDP-glucose <=> UDP-6-sulfoquinovose. UDP-glucose + Sulfite <=> UDP-6-sulfoquinovose + H2O (R05775, EC 3.13.1.1). Catalysed by UDP-sulfoquinovose synthase: sqdB (cce_4571).
Step 3: UDP-6-sulfoquinovose + 1,2-Diacyl-sn-glycerol <=> Sulfoquinovosyldiacylglycerol. UDP-6-sulfoquinovose + 1,2-Diacyl-sn-glycerol <=> Sulfoquinovosyldiacylglycerol + UDP (R06867). Catalysed by sulfoquinovosyltransferase: sqdX (cce_1569).

## Reaction sequence 44
Step 1: L-Serine <=> O-Acetyl-L-serine. L-Serine + Acetyl-CoA <=> O-Acetyl-L-serine + CoA (R00586, EC 2.3.1.30). Catalysed by serine O-acetyltransferase: cysE2 (cce_0553), cysE1 (cce_3879).
Step 2: O-Acetyl-L-serine + Hydrogen sulfide <=> L-Cysteine. O-Acetyl-L-serine + Hydrogen sulfide <=> L-Cysteine + Acetate (R00897, EC 2.5.1.47). Catalysed by cysteine synthase: cce_0210, cysK (cce_1473).

## Reaction sequence 45
Step 1: Nitrate <=> Nitrite. Nitrite + H2O + 2 Oxidized ferredoxin <=> Nitrate + 2 Reduced ferredoxin (R00791, EC 1.7.7.2). Catalysed by ferredoxin-nitrate reductase: narB (cce_1214).
Step 2: Nitrite <=> Ammonia. Ammonia + 2 H2O + 6 Oxidized ferredoxin <=> Nitrite + 6 Reduced ferredoxin + 6 H+ (R00790, EC 1.7.7.1). Catalysed by ferredoxin-nitrite reductase: nirA (cce_1223).

## Reaction sequence 46
Step 1: Acetyl-CoA <=> Acetyl phosphate. Acetyl-CoA + Orthophosphate <=> CoA + Acetyl phosphate (R00230, EC 2.3.1.8). Catalysed by phosphate acetyltransferase: pta (cce_3096).
Step 2: Acetyl phosphate <=> Acetate. ATP + Acetate <=> ADP + Acetyl phosphate (R00315, EC 2.7.2.1). Catalysed by acetate kinase: ackA1 (cce_0800), ackA2 (cce_5183).

## Reaction sequence 47
Step 1: Phosphoenolpyruvate + CO2 <=> Oxaloacetate. Orthophosphate + Oxaloacetate <=> H2O + Phosphoenolpyruvate + CO2 (R00345, EC 4.1.1.31). Catalysed by phosphoenolpyruvate carboxylase: ppc (cce_3822).
Step 2: Oxaloacetate <=> (S)-Malate. (S)-Malate + NAD+ <=> Oxaloacetate + NADH + H+ (R00342, EC 1.1.1.37). Catalysed by malate dehydrogenase: mdh (cce_1850).

## Reaction sequence 48
Step 1: L-Proline <=> (S)-1-Pyrroline-5-carboxylate. L-Proline + Quinone <=> (S)-1-Pyrroline-5-carboxylate + Hydroquinone (R01253, EC 1.5.5.2). Catalysed by RHH-type transcriptional regulator, proline utilization regulon repressor / proline dehydrogenase / delta 1-pyrroline-5-carboxylate dehydrogenase: putA (cce_1595).
Step 2: (S)-1-Pyrroline-5-carboxylate <=> L-Glutamate 5-semialdehyde. L-Glutamate 5-semialdehyde <=> (S)-1-Pyrroline-5-carboxylate + H2O (R03314). Non-enzymatic.
Step 3: L-Glutamate 5-semialdehyde <=> L-Glutamate. L-Glutamate 5-semialdehyde + NADP+ + H2O <=> L-Glutamate + NADPH + H+ (R13148, EC 1.2.1.88). Catalysed by RHH-type transcriptional regulator, proline utilization regulon repressor / proline dehydrogenase / delta 1-pyrroline-5-carboxylate dehydrogenase: putA.

## Reaction sequence 49
Step 1: UDP-glucose <=> UDP-glucuronate. UDP-glucose + H2O + 2 NAD+ <=> UDP-glucuronate + 2 NADH + 2 H+ (R00286, EC 1.1.1.22). Catalysed by UDPglucose 6-dehydrogenase: ugd (cce_3423).
Step 2: UDP-glucuronate <=> UDP-D-galacturonate (R01385, EC 5.1.3.6). Catalysed by UDP-glucuronate 4-epimerase: cce_2101.

## Reaction sequence 50 (genes listed for only part of it)
Step 1: Acetyl-CoA + Oxaloacetate <=> Citrate. Reaction R00351 (gltA), as in step 1 of reaction sequence 15.
Step 2: Citrate <=> Isocitrate. Reaction R01325 (acnB), as in step 2 of reaction sequence 15. Then: Reaction R01900 (acnB), as in step 2 of reaction sequence 15. Alternatively: Reaction R01324 (acnB), as in step 2 of reaction sequence 15.
Step 3: Isocitrate <=> 2-Oxoglutarate. Reaction R01899 (icd), as in step 3 of reaction sequence 15. Then: Reaction R00268 (icd), as in step 3 of reaction sequence 15. Alternatively: Reaction R00267 (icd), as in step 3 of reaction sequence 15.
Step 4: 2-Oxoglutarate + Enzyme N6-(lipoyl)lysine => [Dihydrolipoyllysine-residue succinyltransferase] S-succinyldihydrolipoyllysine. Reaction R00621 then R03316 or R01700. No gene is listed for this step.
Step 5: [Dihydrolipoyllysine-residue succinyltransferase] S-succinyldihydrolipoyllysine => Succinyl-CoA + Enzyme N6-(dihydrolipoyl)lysine. Reaction R02570. No gene is listed for this step.
Step 6: Enzyme N6-(dihydrolipoyl)lysine <=> Enzyme N6-(lipoyl)lysine. Reaction R07618 (lpdA), as in step 4 of reaction sequence 35.
Step 7: Succinyl-CoA <=> Succinate. ATP + Succinate + CoA <=> ADP + Orthophosphate + Succinyl-CoA (R00405, EC 6.2.1.5). Catalysed by succinyl-CoA synthetase alpha subunit: sucD (cce_2358); succinyl-CoA synthetase beta subunit: sucC (cce_2357).
Step 8: Succinate <=> Fumarate. Quinone + Succinate <=> Hydroquinone + Fumarate (R02164, EC 1.3.5.1). Catalysed by succinate dehydrogenase flavoprotein subunit: sdhA (cce_0663); succinate dehydrogenase iron-sulfur subunit: sdhB (cce_3244); succinate dehydrogenase cytochrome b subunit: cce_3228.
Step 9: Fumarate <=> (S)-Malate. (S)-Malate <=> Fumarate + H2O (R01082, EC 4.2.1.2). Catalysed by fumarate hydratase, class II: fumC (cce_0396).
Step 10: (S)-Malate <=> Oxaloacetate. Reaction R00342 (mdh), as in step 2 of reaction sequence 47.

## Reaction sequence 51 (genes listed for only part of it)
Step 1: Uroporphyrinogen III <=> Precorrin 2. 2 S-Adenosyl-L-methionine + Uroporphyrinogen III <=> 2 S-Adenosyl-L-homocysteine + Precorrin 2 (R03194, EC 2.1.1.107). Catalysed by uroporphyrin-III C-methyltransferase: cobA (cce_3702); uroporphyrinogen III methyltransferase / synthase: hemD.
Step 2: Precorrin 2 <=> Sirohydrochlorin. Reaction R03947. No gene is listed for this step.
Step 3: Sirohydrochlorin <=> Cobalt-sirohydrochlorin. Sirohydrochlorin + Cobalt ion <=> Cobalt-sirohydrochlorin + 2 H+ (R05807, EC 4.99.1.3). Catalysed by sirohydrochlorin cobaltochelatase: cce_3701, cce_4308.
Step 4: Cobalt-sirohydrochlorin <=> Cobalt-factor III. Cobalt-sirohydrochlorin + S-Adenosyl-L-methionine <=> Cobalt-factor III + S-Adenosyl-L-homocysteine (R05808, EC 2.1.1.151). Catalysed by precorrin-2/cobalt-factor-2 C20-methyltransferase: cbiL (cce_0538).
Step 5: Cobalt-factor III <=> Cobalt-precorrin 4. S-Adenosyl-L-methionine + Cobalt-factor III + Reduced acceptor <=> S-Adenosyl-L-homocysteine + Cobalt-precorrin 4 + Acceptor (R11580, EC 2.1.1.272). Catalysed by cobalt-precorrin 5A hydrolase / cobalt-factor III methyltransferase / precorrin-3B C17-methyltransferase: cbiGH (cce_0926).
Step 6: Cobalt-precorrin 4 <=> Cobalt-precorrin 5A. Cobalt-precorrin 4 + S-Adenosyl-L-methionine <=> Cobalt-precorrin 5A + S-Adenosyl-L-homocysteine (R05810, EC 2.1.1.271). Catalysed by precorrin-4/cobalt-precorrin-4 C11-methyltransferase: cobM (cce_1618).
Step 7: Cobalt-precorrin 5A <=> Cobalt-precorrin 5B. Cobalt-precorrin 5A + H2O <=> Cobalt-precorrin 5B + Acetaldehyde (R07772, EC 3.7.1.12). Catalysed by cobalt-precorrin 5A hydrolase / cobalt-factor III methyltransferase / precorrin-3B C17-methyltransferase: cbiGH.
Step 8: Cobalt-precorrin 5B <=> Cobalt-precorrin 6. Cobalt-precorrin 5B + S-Adenosyl-L-methionine <=> Cobalt-precorrin 6 + S-Adenosyl-L-homocysteine (R07773, EC 2.1.1.195). Catalysed by cobalt-precorrin-5B (C1)-methyltransferase: cbiD (cce_1981).
Step 9: Cobalt-precorrin 6 <=> Cobalt-dihydro-precorrin 6. Cobalt-precorrin 6 + NADH + H+ <=> Cobalt-dihydro-precorrin 6 + NAD+ (R05812, EC 1.3.1.106). Catalysed by precorrin-6A/cobalt-precorrin-6A reductase: cbiJ (cce_1635).
Step 10: Cobalt-dihydro-precorrin 6 <=> Cobalt-precorrin 7. Cobalt-dihydro-precorrin 6 + S-Adenosyl-L-methionine <=> Cobalt-precorrin 7 + S-Adenosyl-L-homocysteine + CO2 (R07774, EC 2.1.1.196). Catalysed by precorrin-6B C5,15-methyltransferase / cobalt-precorrin-6B C5,C15-methyltransferase: cbiE (cce_3970); cobalt-precorrin-6B (C15)-methyltransferase: cbiT (cce_4268).
Step 11: Cobalt-precorrin 7 <=> Cobalt-precorrin 8. Cobalt-precorrin 7 + S-Adenosyl-L-methionine <=> Cobalt-precorrin 8 + S-Adenosyl-L-homocysteine (R07775, EC 2.1.1.289). Catalysed by precorrin-6B C5,15-methyltransferase / cobalt-precorrin-6B C5,C15-methyltransferase: cbiE.
Step 12: Cobalt-precorrin 8 <=> Cobyrinate (R05814, EC 5.4.99.60). Catalysed by precorrin-8X/cobalt-precorrin-8 methylmutase: cbiC2 (cce_1970), cbiC1 (cce_3969).
Step 13: Cobyrinate <=> Cob(II)yrinate a,c diamide. Cobyrinate + 2 L-Glutamine + 2 ATP + 2 H2O <=> Cob(II)yrinate a,c diamide + 2 L-Glutamate + 2 ADP + 2 Orthophosphate (R05815, EC 6.3.5.11). Catalysed by cobyrinic acid a,c-diamide synthase: cbiA (cce_4641).

## Reaction sequence 52 (genes listed for only part of it)
Step 1: GTP <=> Formamidopyrimidine nucleoside triphosphate. Reaction R00428 (folE2, folE1), as in step 1 of reaction sequence 14.
Step 2: Formamidopyrimidine nucleoside triphosphate <=> 2,5-Diaminopyrimidine nucleoside triphosphate. Reaction R05046 (folE2, folE1), as in step 2 of reaction sequence 14.
Step 3: 2,5-Diaminopyrimidine nucleoside triphosphate <=> 2,5-Diamino-6-(5'-triphosphoryl-3',4'-trihydroxy-2'-oxopentyl)-amino-4-oxopyrimidine. Reaction R05048 (folE2, folE1), as in step 3 of reaction sequence 14.
Step 4: 2,5-Diamino-6-(5'-triphosphoryl-3',4'-trihydroxy-2'-oxopentyl)-amino-4-oxopyrimidine <=> 7,8-Dihydroneopterin 3'-triphosphate. Reaction R04639 (folE2, folE1), as in step 4 of reaction sequence 14.
Step 5: 7,8-Dihydroneopterin 3'-triphosphate <=> Dihydroneopterin phosphate. Reaction R04638. No gene is listed for this step.
Step 6: Dihydroneopterin phosphate <=> 7,8-Dihydroneopterin. Reaction R04621. No gene is listed for this step.
* Alternative to steps 5-6: 7,8-Dihydroneopterin 3'-triphosphate <=> 7,8-Dihydroneopterin. 7,8-Dihydroneopterin 3'-triphosphate + 3 H2O <=> 7,8-Dihydroneopterin + 3 Orthophosphate (R04620, EC 3.1.3.1). Catalysed by alkaline phosphatase: cce_3493; alkaline phosphatase D: cce_3495, phoD (cce_4374).
Step 7: 7,8-Dihydroneopterin <=> 6-(Hydroxymethyl)-7,8-dihydropterin. 7,8-Dihydroneopterin <=> Glycolaldehyde + 6-(Hydroxymethyl)-7,8-dihydropterin (R03504, EC 4.1.2.25). Catalysed by 7,8-dihydroneopterin aldolase/epimerase/oxygenase: folB (cce_4420).
Step 8: 6-(Hydroxymethyl)-7,8-dihydropterin <=> 6-Hydroxymethyl-7,8-dihydropterin diphosphate. ATP + 6-(Hydroxymethyl)-7,8-dihydropterin <=> AMP + 6-Hydroxymethyl-7,8-dihydropterin diphosphate (R03503, EC 2.7.6.3). Catalysed by 2-amino-4-hydroxy-6-hydroxymethyldihydropteridine diphosphokinase: folK (cce_2591).
Step 9: From the product of step 7: 6-(Hydroxymethyl)-7,8-dihydropterin <=> Dihydropteroate. 6-(Hydroxymethyl)-7,8-dihydropterin + 4-Aminobenzoate <=> Dihydropteroate + H2O (R03066, EC 2.5.1.15). Catalysed by dihydropteroate synthase: folP (cce_4305).
Step 10: From the product of step 8: 6-Hydroxymethyl-7,8-dihydropterin diphosphate <=> Dihydropteroate. 6-Hydroxymethyl-7,8-dihydropterin diphosphate + 4-Aminobenzoate <=> Diphosphate + Dihydropteroate (R03067, EC 2.5.1.15). Catalysed by dihydropteroate synthase: folP.
Step 11: Dihydropteroate <=> Dihydrofolate. ATP + Dihydropteroate + L-Glutamate <=> ADP + Orthophosphate + Dihydrofolate (R02237, EC 6.3.2.12, 6.3.2.17). Catalysed by dihydrofolate synthase / folylpolyglutamate synthase: folC (cce_4130).
Step 12: Dihydrofolate <=> Tetrahydrofolate. Reaction R00936 or R00939. No gene is listed for this step.

## Reaction sequence 53 (genes listed for only part of it)
Step 1: 5-Phospho-alpha-D-ribose 1-diphosphate <=> 1-(5-Phospho-D-ribosyl)-ATP. 1-(5-Phospho-D-ribosyl)-ATP + Diphosphate <=> ATP + 5-Phospho-alpha-D-ribose 1-diphosphate (R01071, EC 2.4.2.17). Catalysed by ATP phosphoribosyltransferase: hisG (cce_4249); ATP phosphoribosyltransferase regulatory subunit: hisS2 (cce_2783).
Step 2: 1-(5-Phospho-D-ribosyl)-ATP <=> Phosphoribosyl-AMP. 1-(5-Phospho-D-ribosyl)-ATP + H2O <=> Phosphoribosyl-AMP + Diphosphate (R04035, EC 3.6.1.31). Catalysed by phosphoribosyl-AMP cyclohydrolase / phosphoribosyl-ATP pyrophosphohydrolase: hisIE (cce_0030).
Step 3: Phosphoribosyl-AMP <=> 5-(5-Phospho-D-ribosylaminoformimino)-1-(5-phosphoribosyl)-imidazole-4-carboxamide. Phosphoribosyl-AMP + H2O <=> 5-(5-Phospho-D-ribosylaminoformimino)-1-(5-phosphoribosyl)-imidazole-4-carboxamide (R04037, EC 3.5.4.19). Catalysed by phosphoribosyl-AMP cyclohydrolase: cce_4845; phosphoribosyl-AMP cyclohydrolase / phosphoribosyl-ATP pyrophosphohydrolase: hisIE.
Step 4: 5-(5-Phospho-D-ribosylaminoformimino)-1-(5-phosphoribosyl)-imidazole-4-carboxamide <=> N-(5'-Phospho-D-1'-ribulosylformimino)-5-amino-1-(5''-phospho-D-ribosyl)-4-imidazolecarboxamide (R04640, EC 5.3.1.16). Catalysed by phosphoribosylformimino-5-aminoimidazole carboxamide ribotide isomerase: hisA (cce_4140).
Step 5: N-(5'-Phospho-D-1'-ribulosylformimino)-5-amino-1-(5''-phospho-D-ribosyl)-4-imidazolecarboxamide <=> D-erythro-1-(Imidazol-4-yl)glycerol 3-phosphate. N-(5'-Phospho-D-1'-ribulosylformimino)-5-amino-1-(5''-phospho-D-ribosyl)-4-imidazolecarboxamide + L-Glutamine <=> D-erythro-1-(Imidazol-4-yl)glycerol 3-phosphate + 1-(5'-Phosphoribosyl)-5-amino-4-imidazolecarboxamide + L-Glutamate (R04558, EC 4.3.2.10). Catalysed by imidazole glycerol-phosphate synthase subunit HisF: hisF (cce_0282); imidazole glycerol-phosphate synthase subunit HisH: hisH (cce_0309).
Step 6: D-erythro-1-(Imidazol-4-yl)glycerol 3-phosphate <=> 3-(Imidazol-4-yl)-2-oxopropyl phosphate. D-erythro-1-(Imidazol-4-yl)glycerol 3-phosphate <=> 3-(Imidazol-4-yl)-2-oxopropyl phosphate + H2O (R03457, EC 4.2.1.19). Catalysed by imidazoleglycerol-phosphate dehydratase: hisB (cce_3290).
Step 7: 3-(Imidazol-4-yl)-2-oxopropyl phosphate <=> L-Histidinol phosphate. L-Histidinol phosphate + 2-Oxoglutarate <=> 3-(Imidazol-4-yl)-2-oxopropyl phosphate + L-Glutamate (R03243, EC 2.6.1.9). Catalysed by histidinol-phosphate aminotransferase: hisC (cce_3292).
Step 8: L-Histidinol phosphate <=> L-Histidinol. Reaction R03013. No gene is listed for this step.
Step 9: L-Histidinol <=> L-Histidinal. L-Histidinol + NAD+ <=> L-Histidinal + NADH + H+ (R03012, EC 1.1.1.23). Catalysed by histidinol dehydrogenase: hisD1 (cce_2314), hisD2 (cce_4520).

Name of this pathway: Metabolic pathways - Crocosphaera subtropica
KEGG pathway cyt01100
